One subsystem of ER (cumbof/muODE), a genome-scale metabolic model of an organism or community that the file does not name: 7 reactions and 3 genes.

1. L-Aspartate:2-oxoglutarate aminotransferase, EC 2.6.1.1, 2.6.1.57, 2.6.1.27
   2-Oxoglutarate + L-Aspartate <-> L-Glutamate + Oxaloacetate  (cytosol)
   Genes: CP001107_1_2262 or CP001107_1_2662 or CP001107_1_481

2. L-Phenylalanine:2-oxoglutarate aminotransferase, EC 2.6.1.1, 2.6.1.57, 2.6.1.27
   2-Oxoglutarate + L-Phenylalanine <-> L-Glutamate + Phenylpyruvate  (cytosol)
   Genes: CP001107_1_2262 or CP001107_1_2662 or CP001107_1_481

3. L-Tyrosine:2-oxoglutarate aminotransferase, EC 2.6.1.1, 2.6.1.57, 2.6.1.27
   2-Oxoglutarate + L-Tyrosine <-> L-Glutamate + p-hydroxyphenylpyruvate  (cytosol)
   Genes: CP001107_1_2262 or CP001107_1_2662 or CP001107_1_481

4. L-Cysteine:2-oxoglutarate aminotransferase, EC 2.6.1.1, 2.6.1.57, 2.6.1.27
   2-Oxoglutarate + L-Cysteine <-> L-Glutamate + Mercaptopyruvate  (cytosol)
   Genes: CP001107_1_2262 or CP001107_1_2662 or CP001107_1_481

5. L-Cysteate:2-oxoglutarate aminotransferase, EC 2.6.1.1, 2.6.1.57, 2.6.1.27
   2-Oxoglutarate + L-Cysteate <-> L-Glutamate + 3-Sulfopyruvate  (cytosol)
   Genes: CP001107_1_2262 or CP001107_1_2662 or CP001107_1_481

6. 3-Sulfino-L-alanine:2-oxoglutarate aminotransferase, EC 2.6.1.1, 2.6.1.57, 2.6.1.27
   2-Oxoglutarate + 3-Sulfinoalanine <-> L-Glutamate + 3-Sulfinopyruvate  (cytosol)
   Genes: CP001107_1_2262 or CP001107_1_2662 or CP001107_1_481

7. L-erythro-4-Hydroxyglutamate:2-oxoglutarate aminotransferase, EC 2.6.1.1, 2.6.1.57, 2.6.1.27
   2-Oxoglutarate + (2S,4R)-2-amino-4-hydroxypentanedioate <-> L-Glutamate + (2R)-2-hydroxy-4-oxopentanedioate  (cytosol)
   Genes: CP001107_1_2262 or CP001107_1_2662 or CP001107_1_481

Genes: CP001107_1_2262, CP001107_1_2662, CP001107_1_481

Subsystem: (R)-cysteate degradation